Riboflavin metabolism in an organism or community that the file does not name
Subsystem of SRR9220042.asm1 (Gibbons-Lab/2021_microbiome_course_data), a genome-scale metabolic model of an organism or community that the file does not name. It holds 3 reactions and 7 genes.
The model file names no subsystems; reactions are grouped by the subsystem or pathway that their identifiers have in BiGG, VMH, KEGG or MetaCyc, so a group may be only a fragment of its pathway.

reaction | equation | compartment | EC | gene rule | PMID
ACP1_FMN: Acid phosphatase (FMN) | FMN C17H19N4O9P + H2O => Phosphate + Riboflavin C17H20N4O6 | cytosol | 3.1.3.102, 3.1.3.2 | k141_129_46 or k141_141_91 or k141_253_16 or k141_311_136 | -
GTPCII: GTP cyclohydrolase II | GTP + 3 H2O => 2 5 Diamino 6 hydroxy 4 5 phosphoribosylamino pyrimidine + Formate + 2 H+ + Diphosphate | cytosol | - | k141_132_23 or k141_137_32 | -
DHPPDA: Diaminohydroxyphosphoribosylaminopyrimidine deaminase | 2 5 Diamino 6 hydroxy 4 5 phosphoribosylamino pyrimidine + H2O + H+ => 5-Amino-6-(5'-phosphoribosylamino)uracil + Ammonium | cytosol | - | k141_281_33 | -

Genes: k141_129_46, k141_141_91, k141_253_16, k141_311_136, k141_281_33, k141_132_23, k141_137_32